A KEGG organism pathway
Organism: Ralstonia pseudosolanacearum RS 476 (Prokaryotes > Bacteria > Betaproteobacteria > Ralstonia)
The steps and any description are KEGG's general ones. This genome's genes are matched to them by orthology.
Only part of this genome's gene assignments is listed here.

[Reaction sequence 1]
Step 1: Acetyl-CoA + Oxaloacetate <=> Citrate. Citrate + CoA <=> Acetyl-CoA + H2O + Oxaloacetate (R00351, EC 2.3.3.1, 2.3.3.5). Catalysed by citrate synthase: gltA (CDC45_10185); 2-methylcitrate synthase: CDC45_18190.
Step 2: Citrate <=> cis-Aconitate. Citrate <=> cis-Aconitate + H2O (R01325, EC 4.2.1.3). Catalysed by aconitate hydratase 2 / 2-methylisocitrate dehydratase: acnB (CDC45_19280); aconitate hydratase A / 2-methylisocitrate dehydratase: acnA (CDC45_10245), acnA (CDC45_19270).
Step 3: cis-Aconitate <=> Isocitrate. Isocitrate <=> cis-Aconitate + H2O (R01900, EC 4.2.1.3). Catalysed by aconitate hydratase 2 / 2-methylisocitrate dehydratase: acnB; aconitate hydratase A / 2-methylisocitrate dehydratase: acnA.
Step 4: Isocitrate => Glyoxylate. Isocitrate <=> Succinate + Glyoxylate (R00479, EC 4.1.3.1). Catalysed by isocitrate/methylisocitrate lyase: CDC45_06995.
Step 5: Acetyl-CoA + Glyoxylate <=> (S)-Malate. (S)-Malate + CoA <=> Acetyl-CoA + H2O + Glyoxylate (R00472, EC 2.3.3.9). Catalysed by malate synthase: CDC45_07020.
Step 6: (S)-Malate <=> Oxaloacetate. (S)-Malate + NAD+ <=> Oxaloacetate + NADH + H+ (R00342, EC 1.1.1.37). Catalysed by malate dehydrogenase: CDC45_10220.

[Further reactions]
* Acetyl-CoA => Acetoacetyl-CoA. 2 Acetyl-CoA <=> CoA + Acetoacetyl-CoA (R00238, EC 2.3.1.16, 2.3.1.9). Catalysed by acetyl-CoA C-acetyltransferase: CDC45_01420, CDC45_08410, CDC45_08435, CDC45_09075.
* Acetoacetyl-CoA => (R)-3-Hydroxybutanoyl-CoA. (R)-3-Hydroxybutanoyl-CoA + NADP+ <=> Acetoacetyl-CoA + NADPH + H+ (R01977, EC 1.1.1.36). Catalysed by acetoacetyl-CoA reductase: CDC45_08415.
* 2-Phosphoglycolate => Glycolate. 2-Phosphoglycolate + H2O <=> Glycolate + Orthophosphate (R01334, EC 3.1.3.18). Catalysed by phosphoglycolate phosphatase: gph (CDC45_03000), CDC45_05325, CDC45_14680, CDC45_20045.
* Glycolate + Oxygen <=> Glyoxylate + Hydrogen peroxide (R00475, EC 1.1.3.15). Catalysed by glycolate dehydrogenase FAD-linked subunit: CDC45_13565; glycolate dehydrogenase FAD-binding subunit: CDC45_13570; glycolate dehydrogenase iron-sulfur subunit: CDC45_13575.
* Hydrogen peroxide => Oxygen. 2 Hydrogen peroxide <=> Oxygen + 2 H2O (R00009, EC 1.11.1.6). Catalysed by catalase: CDC45_25580.
* Glycine => L-Serine. 5,10-Methylenetetrahydrofolate + Glycine + H2O <=> Tetrahydrofolate + L-Serine (R00945, EC 2.1.2.1). Catalysed by glycine hydroxymethyltransferase: glyA (CDC45_03775), glyA (CDC45_17855).
* Hydroxypyruvate => D-Glycerate. D-Glycerate + NAD+ <=> Hydroxypyruvate + NADH + H+ (R01388, EC 1.1.1.81). Catalysed by glyoxylate/hydroxypyruvate/2-ketogluconate reductase: CDC45_05285, CDC45_22345; glyoxylate/hydroxypyruvate reductase: CDC45_01350.
* Hydroxypyruvate => D-Glycerate. D-Glycerate + NADP+ <=> Hydroxypyruvate + NADPH + H+ (R01392, EC 1.1.1.79, 1.1.1.81). Catalysed by glyoxylate/hydroxypyruvate/2-ketogluconate reductase: CDC45_05285, CDC45_22345; glyoxylate/hydroxypyruvate reductase: CDC45_01350.
* Glycine => Ammonia. Glycine + Tetrahydrofolate + NAD+ <=> 5,10-Methylenetetrahydrofolate + Ammonia + CO2 + NADH + H+ (R01221, EC 1.4.1.27). Catalysed by glycine cleavage system P protein (glycine dehydrogenase): gcvP (CDC45_16855); dihydrolipoyl dehydrogenase: lpdA (CDC45_06550), lpdA (CDC45_08255); glycine cleavage system T protein (aminomethyltransferase): gcvT (CDC45_16845); glycine cleavage system H protein: gcvH (CDC45_16850).
* Glyoxylate => 2-Hydroxy-3-oxopropanoate. 2 Glyoxylate <=> 2-Hydroxy-3-oxopropanoate + CO2 (R00013, EC 4.1.1.47). Catalysed by tartronate-semialdehyde synthase: CDC45_16780.
* Formate <=> CO2. Formate + NAD+ <=> H+ + CO2 + NADH (R00519, EC 1.17.1.9). Catalysed by formate dehydrogenase major subunit: CDC45_12090; formate dehydrogenase iron-sulfur subunit: CDC45_12085; formate dehydrogenase subunit gamma: CDC45_12075.
* Glycolate <=> Glyoxylate. Glycolate + NADP+ <=> Glyoxylate + NADPH + H+ (R00465, EC 1.1.1.79). Catalysed by glyoxylate/hydroxypyruvate/2-ketogluconate reductase: CDC45_05285, CDC45_22345; glyoxylate/hydroxypyruvate reductase: CDC45_01350.
* Glycolate => Glyoxylate. Glycolate + Acceptor <=> Glyoxylate + Reduced acceptor (R00476, EC 1.1.99.14). Catalysed by glycolate dehydrogenase FAD-linked subunit: CDC45_13565; glycolate dehydrogenase FAD-binding subunit: CDC45_13570; glycolate dehydrogenase iron-sulfur subunit: CDC45_13575.
* L-Glutamate => L-Glutamine. ATP + L-Glutamate + Ammonia <=> ADP + Orthophosphate + L-Glutamine (R00253, EC 6.3.1.2). Catalysed by glutamine synthetase: glnA (CDC45_22045).
* Hydroxypyruvate <=> 2-Hydroxy-3-oxopropanoate (R01394, EC 5.3.1.22). Catalysed by hydroxypyruvate isomerase: hyi (CDC45_16785).
* D-Glycerate <=> 2-Hydroxy-3-oxopropanoate. D-Glycerate + NAD+ <=> 2-Hydroxy-3-oxopropanoate + NADH + H+ (R01745, EC 1.1.1.60). Catalysed by 2-hydroxy-3-oxopropionate reductase: CDC45_12365, CDC45_16795.
* D-Glycerate <=> 2-Hydroxy-3-oxopropanoate. D-Glycerate + NADP+ <=> 2-Hydroxy-3-oxopropanoate + NADPH + H+ (R01747, EC 1.1.1.60). Catalysed by 2-hydroxy-3-oxopropionate reductase: CDC45_12365, CDC45_16795.
* D-Glycerate => 2-Phospho-D-glycerate. D-Glycerate + ATP <=> 2-Phospho-D-glycerate + ADP (R08572, EC 2.7.1.165). Catalysed by glycerate 2-kinase: CDC45_02495, CDC45_24920.
* Acetate => Acetyl-CoA. ATP + Acetate + CoA <=> AMP + Diphosphate + Acetyl-CoA (R00235, EC 6.2.1.1). Catalysed by acetyl-CoA synthetase: acs (CDC45_10000), CDC45_20870, CDC45_23970.
* 4-Hydroxy-2-oxoglutarate <=> Pyruvate + Glyoxylate (R00470, EC 4.1.3.42). Catalysed by 2-dehydro-3-deoxyphosphogluconate aldolase / (4S)-4-hydroxy-2-oxoglutarate aldolase: CDC45_23605.
* N-Formylderivatives => Formate. 10-Formyltetrahydrofolate + H2O <=> Formate + Tetrahydrofolate (R00944, EC 3.5.1.10). Catalysed by formyltetrahydrofolate deformylase: purU (CDC45_05670), purU (CDC45_09645), purU (CDC45_17905).
* N-Formylderivatives => Formate. L-Formylkynurenine + H2O <=> Formate + L-Kynurenine (R01959, EC 3.5.1.9). Catalysed by arylformamidase: kynB (CDC45_03935).
* meso-Tartaric acid <=> 2-Hydroxy-3-oxosuccinate. meso-Tartaric acid + NAD+ <=> 2-Hydroxy-3-oxosuccinate + NADH + H+ (R02545, EC 1.1.1.93). Catalysed by tartrate dehydrogenase/decarboxylase / D-malate dehydrogenase: CDC45_02490, CDC45_22620, CDC45_25725.
* (R,R)-Tartaric acid <=> 2-Hydroxy-3-oxosuccinate. (R,R)-Tartaric acid + NAD+ <=> 2-Hydroxy-3-oxosuccinate + NADH + H+ (R06180, EC 1.1.1.93). Catalysed by tartrate dehydrogenase/decarboxylase / D-malate dehydrogenase: CDC45_02490, CDC45_22620, CDC45_25725.

Name of this pathway: Glyoxylate and dicarboxylate metabolism - Ralstonia pseudosolanacearum RS 476
KEGG pathway rpu00630
Class: Metabolism > Carbohydrate metabolism

[Modules complete in this genome]
* Glyoxylate cycle (M00012)
* Glycine cleavage system (M00621)
